# Cardiolipin Biosynthesis CL(8:0/11:0/17:0/i-17:0) (SMP0226705)

Organism: Homo sapiens
Category: Metabolite Pathway / Metabolic

## Summary
Cardiolipin (CL) is an important component of the inner mitochondrial membrane where it constitutes about 20% of the total lipid composition. It is essential for the optimal function of numerous enzymes that are involved in mitochondrial energy metabolism (Wikipedia). Cardiolipin biosynthesis occurs mainly in the mitochondria, but there also exists an alternative synthesis route for CDP-diacylglycerol that takes place in the endoplasmic reticulum. This second route may supplement this pathway. All membrane-localized enzymes are coloured dark green in the image. First, dihydroxyacetone phosphate (or glycerone phosphate) from glycolysis is used by the cytosolic enzyme glycerol-3-phosphate dehydrogenase [NAD(+)] to synthesize sn-glycerol 3-phosphate. Second, the mitochondrial outer membrane enzyme glycerol-3-phosphate acyltransferase esterifies an acyl-group to the sn-1 position of sn-glycerol 3-phosphate to form 1-acyl-sn-glycerol 3-phosphate (lysophosphatidic acid or LPA). Third, the enzyme 1-acyl-sn-glycerol-3-phosphate acyltransferase converts LPA into phosphatidic acid (PA or 1,2-diacyl-sn-glycerol 3-phosphate) by esterifying an acyl-group to the sn-2 position of the glycerol backbone. PA is then transferred to the inner mitochondrial membrane to continue cardiolipin synthesis. Fourth, magnesium-dependent phosphatidate cytidylyltransferase catalyzes the conversion of PA into CDP-diacylglycerol. Fifth, CDP-diacylglycerol--glycerol-3-phosphate 3-phosphatidyltransferase synthesizes phosphatidylglycerophosphate (PGP). Sixth, phosphatidylglycerophosphatase and protein-tyrosine phosphatase dephosphorylates PGP to form phosphatidylglycerol (PG). Last, cardiolipin synthase catalyzes the synthesis of cardiolipin by transferring a phosphatidyl group from a second CDP-diacylglycerol to PG. It requires a divalent metal cation cofactor.

## References
PMID 16678169, PMID 21173190, PMID 22409430, PMID 18238778, PMID 16460752, PMID 24549054, PMID 7772607, PMID 14702039, PMID 17974005